A KEGG organism pathway
Organism: Yersinia enterocolitica subsp. enterocolitica 8081 (serotype 0:8) (Prokaryotes > Bacteria > Enterobacteria > Yersinia)
The steps and any description are KEGG's general ones. This genome's genes are matched to them by orthology.

## Reactions
* L-Aspartate => L-Asparagine. ATP + L-Aspartate + Ammonia <=> AMP + Diphosphate + L-Asparagine (R00483, EC 6.3.1.1). Catalysed by aspartate--ammonia ligase: asnA (YE0003).
* L-Asparagine => L-Aspartate. L-Asparagine + H2O <=> L-Aspartate + Ammonia (R00485, EC 3.5.1.1). Catalysed by L-asparaginase: ansB (YE1535), ansA (YE2261).
* 3-Cyano-L-alanine => gamma-Glutamyl-beta-cyanoalanine. 3-Cyano-L-alanine + L-Glutamate <=> gamma-Glutamyl-beta-cyanoalanine + H2O (R03970, EC 2.3.2.2). Catalysed by gamma-glutamyltranspeptidase / glutathione hydrolase: ggt (YE3175).
* 3-Aminopropiononitrile => gamma-Glutamyl-beta-aminopropiononitrile. 3-Aminopropiononitrile + L-Glutamate <=> gamma-Glutamyl-beta-aminopropiononitrile + H2O (R03971, EC 2.3.2.2). Catalysed by gamma-glutamyltranspeptidase / glutathione hydrolase: ggt.
* Glycine <=> L-Serine. 5,10-Methylenetetrahydrofolate + Glycine + H2O <=> Tetrahydrofolate + L-Serine (R00945, EC 2.1.2.1). Catalysed by glycine hydroxymethyltransferase: glyA (YE1047).

Name of this pathway: Cyanoamino acid metabolism - Yersinia enterocolitica subsp. enterocolitica 8081 (serotype 0:8)
KEGG pathway yen00460
Class: Metabolism > Metabolism of other amino acids
